A KEGG organism pathway
Organism: Streptococcus pyogenes MGAS1882 (serotype M59) (Prokaryotes > Bacteria > Bacilli > Streptococcus)
Projected from a reference pathway through KEGG orthologs, so not all of it need apply to this organism.
Only part of this genome's gene assignments is listed here.

Reactions
* Glycine => L-Serine. 5,10-Methylenetetrahydrofolate + Glycine + H2O <=> Tetrahydrofolate + L-Serine (R00945, EC 2.1.2.1). Catalysed by glycine hydroxymethyltransferase: glyA (MGAS1882_0862).
* Glycine => Ammonia. Glycine + Tetrahydrofolate + NAD+ <=> 5,10-Methylenetetrahydrofolate + Ammonia + CO2 + NADH + H+ (R01221, EC 1.4.1.27). Catalysed by dihydrolipoyl dehydrogenase: acoL (MGAS1882_0778).
* L-Glutamate => L-Glutamine. ATP + L-Glutamate + Ammonia <=> ADP + Orthophosphate + L-Glutamine (R00253, EC 6.3.1.2). Catalysed by glutamine synthetase: glnA (MGAS1882_1503).
* D-Glycerate => 2-Phospho-D-glycerate. D-Glycerate + ATP <=> 2-Phospho-D-glycerate + ADP (R08572, EC 2.7.1.165). Catalysed by glycerate 2-kinase: glxK (MGAS1882_1531).
* 4-Hydroxy-2-oxoglutarate <=> Pyruvate + Glyoxylate (R00470, EC 4.1.3.42). Catalysed by 2-dehydro-3-deoxyphosphogluconate aldolase / (4S)-4-hydroxy-2-oxoglutarate aldolase: kdgA (MGAS1882_0551).

This pathway is Glyoxylate and dicarboxylate metabolism - Streptococcus pyogenes MGAS1882 (serotype M59).
KEGG pathway stx00630
Class: Metabolism > Carbohydrate metabolism
